O-Antigen nucleotide sugar biosynthesis - Yersinia ruckeri Big Creek 74 (serotype O2)
KEGG pathway yrb00541
Organism: Yersinia ruckeri Big Creek 74 (serotype O2) (Prokaryotes > Bacteria > Enterobacteria > Yersinia)
The steps and any description are KEGG's general ones. This genome's genes are matched to them by orthology.
Class: Metabolism > Glycan biosynthesis and metabolism

Und-P-alpha-L-Ara4N biosynthesis, UDP-Glc => UDP-L-Ara4FN => Und-P-alpha-L-Ara4N (module M00761, complete in this genome):
(1) UDP-glucose => UDP-glucuronate. UDP-glucose + H2O + 2 NAD+ <=> UDP-glucuronate + 2 NADH + 2 H+ (R00286, EC 1.1.1.22). Catalysed by UDPglucose 6-dehydrogenase: UGYR_01315.
(2) UDP-glucuronate => UDP-L-Ara4O. UDP-glucuronate + NAD+ <=> UDP-L-Ara4O + CO2 + NADH + H+ (R07658, EC 1.1.1.305). Catalysed by UDP-4-amino-4-deoxy-L-arabinose formyltransferase / UDP-glucuronic acid dehydrogenase (UDP-4-keto-hexauronic acid decarboxylating): UGYR_02450.
(3) UDP-L-Ara4O => UDP-L-Ara4N. UDP-L-Ara4O + L-Glutamate <=> UDP-L-Ara4N + 2-Oxoglutarate (R07659, EC 2.6.1.87). Catalysed by UDP-4-amino-4-deoxy-L-arabinose-oxoglutarate aminotransferase: UGYR_02460.
(4) UDP-L-Ara4N => UDP-L-Ara4FN. 10-Formyltetrahydrofolate + UDP-L-Ara4N <=> Tetrahydrofolate + UDP-L-Ara4FN (R07660, EC 2.1.2.13). Catalysed by UDP-4-amino-4-deoxy-L-arabinose formyltransferase / UDP-glucuronic acid dehydrogenase (UDP-4-keto-hexauronic acid decarboxylating): UGYR_02450.
(5) UDP-L-Ara4FN => Undecaprenyl phosphate alpha-L-Ara4FN. UDP-L-Ara4FN + di-trans,poly-cis-Undecaprenyl phosphate <=> Undecaprenyl phosphate alpha-L-Ara4FN + UDP (R07661, EC 2.4.2.53). Catalysed by undecaprenyl-phosphate 4-deoxy-4-formamido-L-arabinose transferase: UGYR_02455.
(6) Undecaprenyl phosphate alpha-L-Ara4FN => Undecaprenyl phosphate alpha-L-Ara4N. Undecaprenyl phosphate alpha-L-Ara4FN + H2O <=> Undecaprenyl phosphate alpha-L-Ara4N + Formate (R07662, EC 3.5.1.-). Catalysed by undecaprenyl phosphate-alpha-L-ara4FN deformylase: UGYR_02445.

ADP-LDmanHep biosynthesis, sedoheptulose-7P => ADP-LDmanHep (module M00064, complete in this genome):
(1) Sedoheptulose 7-phosphate <=> D-glycero-beta-D-manno-Heptose 7-phosphate (R05645, EC 5.3.1.28). Catalysed by D-sedoheptulose 7-phosphate isomerase: gmhA (UGYR_14145).
(2) D-glycero-beta-D-manno-Heptose 7-phosphate => D-glycero-beta-D-manno-Heptose 1,7-bisphosphate. ATP + D-glycero-beta-D-manno-Heptose 7-phosphate <=> ADP + D-glycero-beta-D-manno-Heptose 1,7-bisphosphate (R05646, EC 2.7.1.167). Catalysed by D-beta-D-heptose 7-phosphate kinase / D-beta-D-heptose 1-phosphate adenosyltransferase: UGYR_07680.
(3) D-glycero-beta-D-manno-Heptose 1,7-bisphosphate => D-glycero-beta-D-manno-Heptose 1-phosphate. D-glycero-beta-D-manno-Heptose 1,7-bisphosphate + H2O <=> D-glycero-beta-D-manno-Heptose 1-phosphate + Orthophosphate (R05647, EC 3.1.3.82). Catalysed by D-glycero-D-manno-heptose 1,7-bisphosphate phosphatase: UGYR_06540.
(4) D-glycero-beta-D-manno-Heptose 1-phosphate => ADP-D-glycero-beta-D-manno-heptose. ATP + D-glycero-beta-D-manno-Heptose 1-phosphate <=> Diphosphate + ADP-D-glycero-beta-D-manno-heptose (R05644, EC 2.7.7.70). Catalysed by D-beta-D-heptose 7-phosphate kinase / D-beta-D-heptose 1-phosphate adenosyltransferase: UGYR_07680.
(5) ADP-D-glycero-beta-D-manno-heptose <=> ADP-L-glycero-beta-D-manno-heptose (R05176, EC 5.1.3.20). Catalysed by ADP-L-glycero-D-manno-heptose 6-epimerase: rfaD (UGYR_09855).

CMP-KDO biosynthesis, ribulose-5P => CMP-KDO (module M00063, complete in this genome):
(1) D-Ribulose 5-phosphate <=> D-Arabinose 5-phosphate. D-Arabinose 5-phosphate <=> D-Ribulose 5-phosphate (R01530, EC 5.3.1.13). Catalysed by arabinose-5-phosphate isomerase: UGYR_08090.
(2) D-Arabinose 5-phosphate => 3-Deoxy-D-manno-octulosonate 8-phosphate. 3-Deoxy-D-manno-octulosonate 8-phosphate + Orthophosphate <=> Phosphoenolpyruvate + D-Arabinose 5-phosphate + H2O (R03254, EC 2.5.1.55). Catalysed by 2-dehydro-3-deoxyphosphooctonate aldolase (KDO 8-P synthase): UGYR_00820.
(3) 3-Deoxy-D-manno-octulosonate 8-phosphate => 3-Deoxy-D-manno-octulosonate. 3-Deoxy-D-manno-octulosonate 8-phosphate + H2O <=> 3-Deoxy-D-manno-octulosonate + Orthophosphate (R03350, EC 3.1.3.45). Catalysed by 3-deoxy-D-manno-octulosonate 8-phosphate phosphatase (KDO 8-P phosphatase): UGYR_08095.
(4) 3-Deoxy-D-manno-octulosonate => CMP-3-deoxy-D-manno-octulosonate. CTP + 3-Deoxy-D-manno-octulosonate <=> Diphosphate + CMP-3-deoxy-D-manno-octulosonate (R03351, EC 2.7.7.38). Catalysed by 3-deoxy-manno-octulosonate cytidylyltransferase (CMP-KDO synthetase): UGYR_16540.

dTDP-D-Fuc4NAc biosynthesis, Glc-1P => dTDP-D-Fuc4NAc (module M01025, complete in this genome):
(1) D-Glucose 1-phosphate => dTDP-glucose. dTTP + D-Glucose 1-phosphate <=> Diphosphate + dTDP-glucose (R02328, EC 2.7.7.24). Catalysed by glucose-1-phosphate thymidylyltransferase: UGYR_09390.
(2) dTDP-glucose => dTDP-4-oxo-6-deoxy-D-glucose. dTDP-glucose <=> dTDP-4-oxo-6-deoxy-D-glucose + H2O (R06513, EC 4.2.1.46). Catalysed by dTDP-glucose 4,6-dehydratase: UGYR_09395.
(3) dTDP-4-oxo-6-deoxy-D-glucose => dTDP-4-amino-4,6-dideoxy-D-galactose. dTDP-4-amino-4,6-dideoxy-D-galactose + 2-Oxoglutarate <=> dTDP-4-oxo-6-deoxy-D-glucose + L-Glutamate (R04438, EC 2.6.1.59). Catalysed by dTDP-4-amino-4,6-dideoxygalactose transaminase: UGYR_09380.
(4) dTDP-4-amino-4,6-dideoxy-D-galactose => dTDP-4-acetamido-4,6-dideoxy-alpha-D-galactose. Acetyl-CoA + dTDP-4-amino-4,6-dideoxy-D-galactose <=> CoA + dTDP-4-acetamido-4,6-dideoxy-alpha-D-galactose (R10142, EC 2.3.1.210). Catalysed by dTDP-4-amino-4,6-dideoxy-D-galactose acyltransferase: UGYR_09385.

UDP-ManNAcA biosynthesis, UDP-GlcNAc => UDP-ManNAcA (module M01014, complete in this genome):
(1) UDP-N-acetyl-alpha-D-glucosamine <=> UDP-N-acetyl-D-mannosamine (R00420, EC 5.1.3.14). Catalysed by UDP-N-acetylglucosamine 2-epimerase (non-hydrolysing): UGYR_09405.
(2) UDP-N-acetyl-D-mannosamine => UDP-N-acetyl-D-mannosaminouronate. UDP-N-acetyl-D-mannosamine + 2 NAD+ + H2O <=> UDP-N-acetyl-D-mannosaminouronate + 2 NADH + 2 H+ (R03317, EC 1.1.1.336). Catalysed by UDP-N-acetyl-D-mannosaminuronic acid dehydrogenase: wecC (UGYR_09400).

UDP-L-FucNAc biosynthesis, UDP-GlcNAc => UDP-L-FucNAc (module M00923, partly present):
(1) UDP-N-acetyl-alpha-D-glucosamine => UDP-2-acetamido-2,6-dideoxy-beta-L-arabino-hexos-4-ulose. UDP-N-acetyl-alpha-D-glucosamine <=> UDP-2-acetamido-2,6-dideoxy-beta-L-arabino-hexos-4-ulose + H2O (R09697, EC 4.2.1.115). Catalysed by UDP-N-acetylglucosamine 4,6-dehydratase: UGYR_14790.
(2) UDP-2-acetamido-2,6-dideoxy-beta-L-arabino-hexos-4-ulose => UDP-2-acetamido-2,6-dideoxy-beta-L-lyxo-4-hexulose. Reaction R12553. No gene is listed for this step.
(3) UDP-2-acetamido-2,6-dideoxy-beta-L-lyxo-4-hexulose => UDP-2-acetamido-2,6-dideoxy-beta-L-talose. Reaction R12552. No gene is listed for this step.
(4) UDP-2-acetamido-2,6-dideoxy-beta-L-talose <=> UDP-N-acetyl-beta-L-fucosamine (R10676, EC 5.1.3.28). Catalysed by UDP-N-acetyl-L-fucosamine synthase: UGYR_14780.

GDP-DDmanHep biosynthesis, sedoheptulose-7P => GDP-DDmanHep (module M01028, partly present):
(1) Sedoheptulose 7-phosphate <=> D-glycero-alpha-D-manno-Heptose 7-phosphate (R09769, EC 5.3.1.28). Catalysed by D-sedoheptulose 7-phosphate isomerase: gmhA.
(2) D-glycero-alpha-D-manno-Heptose 7-phosphate => D-glycero-alpha-D-manno-Heptose 1,7-bisphosphate. Reaction R09770. No gene is listed for this step.
(3) D-glycero-alpha-D-manno-Heptose 1,7-bisphosphate => D-glycero-alpha-D-manno-Heptose 1-phosphate. D-glycero-alpha-D-manno-Heptose 1,7-bisphosphate + H2O <=> D-glycero-alpha-D-manno-Heptose 1-phosphate + Orthophosphate (R09771, EC 3.1.3.83). Catalysed by D-glycero-D-manno-heptose 1,7-bisphosphate phosphatase: UGYR_06540.
(4) D-glycero-alpha-D-manno-Heptose 1-phosphate => GDP-D-glycero-alpha-D-manno-heptose. Reaction R09772. No gene is listed for this step.

Further reactions:
- N-Acetyl-D-mannosamine => N-Acetyl-D-mannosamine 6-phosphate. ATP + N-Acetyl-D-mannosamine <=> ADP + N-Acetyl-D-mannosamine 6-phosphate (R02705, EC 2.7.1.60). Catalysed by N-acylmannosamine kinase: UGYR_05375.
- dTDP-4-dehydro-beta-L-rhamnose => dTDP-L-rhamnose. dTDP-L-rhamnose + NADP+ <=> dTDP-4-dehydro-beta-L-rhamnose + NADPH + H+ (R02777, EC 1.1.1.133). Catalysed by dTDP-4-dehydrorhamnose reductase: UGYR_14785.
- D-Mannose 1-phosphate <=> GDP-mannose. GTP + D-Mannose 1-phosphate <=> Diphosphate + GDP-mannose (R00885, EC 2.7.7.13). Catalysed by mannose-1-phosphate guanylyltransferase: UGYR_15025.
- N-Acetylneuraminate => N-Acetyl-D-mannosamine. N-Acetylneuraminate <=> N-Acetyl-D-mannosamine + Pyruvate (R01811, EC 4.1.3.3). Catalysed by N-acetylneuraminate lyase: UGYR_05385.
- D-Glucose 1-phosphate <=> UDP-glucose. UTP + D-Glucose 1-phosphate <=> Diphosphate + UDP-glucose (R00289, EC 2.7.7.9). Catalysed by UTP--glucose-1-phosphate uridylyltransferase: UGYR_16130, UGYR_16135; UTP---glucose-1-phosphate uridylyltransferase: UGYR_15025.
- N-Acetyl-alpha-D-glucosamine 1-phosphate => UDP-N-acetyl-alpha-D-glucosamine. UTP + N-Acetyl-alpha-D-glucosamine 1-phosphate <=> Diphosphate + UDP-N-acetyl-alpha-D-glucosamine (R00416, EC 2.7.7.23). Catalysed by bifunctional UDP-N-acetylglucosamine pyrophosphorylase / glucosamine-1-phosphate N-acetyltransferase: glmU (UGYR_10260).

Modules complete in this genome:
- CMP-KDO biosynthesis, ribulose-5P => CMP-KDO (M00063)
- ADP-LDmanHep biosynthesis, sedoheptulose-7P => ADP-LDmanHep (M00064)
- Und-P-alpha-L-Ara4N biosynthesis, UDP-Glc => UDP-L-Ara4FN => Und-P-alpha-L-Ara4N (M00761)
- UDP-ManNAcA biosynthesis, UDP-GlcNAc => UDP-ManNAcA (M01014)
- dTDP-D-Fuc4NAc biosynthesis, Glc-1P => dTDP-D-Fuc4NAc (M01025)
